Organism: Homo sapiens
Category: Metabolic

Description:
A triglyceride (TG, triacylglycerol, TAG, or triacylglyceride) is an ester derived from glycerol and three fatty acids. Triglycerides are the main constituents of body fat in humans and other animals, as well as vegetable fat. They are also present in the blood to enable the bidirectional transference of adipose fat and blood glucose from the liver, and are a major component of human skin oils. (Wikipedia) De novo biosynthesis of triglycerides is also known as the phosphatidic acid pathway, and it is mainly associated with the liver and adipose tissue. All membrane-localized enzymes are coloured dark green in the image. First, dihydroxyacetone phosphate (or glycerone phosphate) from glycolysis is used by the cytosolic enzyme glycerol-3-phosphate dehydrogenase [NAD(+)] to synthesize sn-glycerol 3-phosphate. Second, the mitochondrial outer membrane enzyme glycerol-3-phosphate acyltransferase esterifies an acyl-group to the sn-1 position of sn-glycerol 3-phosphate to form 1-acyl-sn-glycerol 3-phosphate (lysophosphatidic acid or LPA). The next three steps are localized to the endoplasmic reticulum membrane. The enzyme 1-acyl-sn-glycerol-3-phosphate acyltransferase converts LPA into phosphatidic acid (1,2-diacyl-sn-glycerol 3-phosphate) by esterifying an acyl-group to the sn-2 position of the glycerol backbone. Next, magnesium-dependent phosphatidate phosphatase catalyzes the conversion of phosphatidic acid into diacylglycerol. Last, the enzyme diacylglycerol O-acyltransferase synthesizes triacylglycerol from diacylglycerol and a fatty acyl-CoA.

Reactions:
1. NADH + Dihydroxyacetone phosphate + Hydrogen Ion => NAD + Glycerol 3-phosphate; catalysed by Glycerol-3-phosphate dehydrogenase [NAD(+)], cytoplasmic (GPD1)
2. Isoeicosanoyl-CoA + Glycerol 3-phosphate => Coenzyme A + LPA(i-20:0/0:0); catalysed by Glycerol-3-phosphate acyltransferase 1, mitochondrial (GPAM)
3. Heptadecanoyl-CoA + LPA(i-20:0/0:0) => Coenzyme A + PA(i-20:0/17:0); catalysed by 1-acyl-sn-glycerol-3-phosphate acyltransferase alpha (AGPAT1)
4. Water + PA(i-20:0/17:0) => DG(i-20:0/17:0/0:0) + Phosphate; catalysed by Phosphatidate phosphatase LPIN1 (LPIN1)
5. Isooctadecanoyl-CoA + DG(i-20:0/17:0/0:0) => Coenzyme A + TG(i-20:0/17:0/i-18:0); catalysed by Diacylglycerol O-acyltransferase 1 (DGAT1)

Linked pathways:
Glycolysis via Dihydroxyacetone phosphate

Proteins:
Glycerol-3-phosphate acyltransferase 1, mitochondrial (GPAM, Q9HCL2); Glycerol-3-phosphate dehydrogenase [NAD(+)], cytoplasmic (GPD1, P21695); 1-acyl-sn-glycerol-3-phosphate acyltransferase alpha (AGPAT1, Q99943); Diacylglycerol O-acyltransferase 1 (DGAT1, O75907); Phosphatidate phosphatase LPIN1 (LPIN1, Q14693)

Metabolites:
Coenzyme A; DG(i-20:0/17:0/0:0); Dihydroxyacetone phosphate; Glycerol 3-phosphate; Heptadecanoyl-CoA; Hydrogen Ion; Isoeicosanoyl-CoA; Isooctadecanoyl-CoA; LPA(i-20:0/0:0); NAD; NADH; PA(i-20:0/17:0); Phosphate; TG(i-20:0/17:0/i-18:0); Water

References:
PMID 18238778, PMID 21873652, PMID 16214399, PMID 8944226, PMID 24549054, PMID 7772607, PMID 14702039, PMID 17974005

Pathway: De Novo Triacylglycerol Biosynthesis TG(i-20:0/17:0/i-18:0) (SMP0040035, PW040939)